One subsystem of Generated from BioCyc Pathway/Genome Database (bernardnguyen/RetSynth), a genome-scale metabolic model of an organism or community that the file does not name: 3 reactions.

1. RXN-8444-NICOTINATE_NUCLEOTIDE/WATER//CPD-15318/NIACINE/PROTON.54., EC 3.2.2.-
   beta-nicotinate D-ribonucleotide + H2O → alpha-D-ribose 5-phosphate + nicotinate + H+  (CCO-CYTOSOL)

2. RXN-8444-NICOTINATE_NUCLEOTIDE/WATER//CPD-16551/NIACINE/PROTON.54., EC 3.2.2.-
   beta-nicotinate D-ribonucleotide + H2O → beta-D-ribose 5-phosphate + nicotinate + H+  (CCO-CYTOSOL)

3. RXN-8444, EC 3.2.2.-
   beta-nicotinate D-ribonucleotide + H2O → D-ribofuranose 5-phosphate + nicotinate + H+  (CCO-CYTOSOL)

Subsystem: PWY-5316, PWY-7342, PWY-5381